One subsystem of SRR9220304.asm1 (Gibbons-Lab/2021_microbiome_course_data), a genome-scale metabolic model of an organism or community that the file does not name: 3 reactions and 3 genes.
The model file names no subsystems; reactions are grouped by the subsystem or pathway that their identifiers have in BiGG, VMH, KEGG or MetaCyc, so a group may be only a fragment of its pathway.

1. Acetolactate synthase (step 2)
   2-(alpha-Hydroxyethyl)thiamine diphosphate + Pyruvate → (S)-2-Acetolactate + Thiamine diphosphate  (cytosol)
   Genes: k141_46_131 or k141_46_132

2. Ketol-acid reductoisomerase
   (S)-2-Aceto-2-hydroxybutanoate → (R)-3-Hydroxy-3-methyl-2-oxopentanoate  (cytosol)
   Genes: k141_41_10

3. Ketol-acid reductoisomerase, (R)-2,3-Dihydroxy-3-methylpentanoate forming
   (R)-3-Hydroxy-3-methyl-2-oxopentanoate + H+ + NADPH → (R)-2,3-Dihydroxy-3-methylpentanoate + NADP+  (cytosol)
   Genes: k141_41_10

Subsystem: Amino acid metabolism: Valine, Leucine and Isoleucine biosynthesis